Organism: Rattus norvegicus
Category: Metabolic

Description
A triglyceride (TG, triacylglycerol, TAG, or triacylglyceride) is an ester derived from glycerol and three fatty acids. Triglycerides are the main constituents of body fat in humans and other animals, as well as vegetable fat. They are also present in the blood to enable the bidirectional transference of adipose fat and blood glucose from the liver, and are a major component of human skin oils (Wikipedia). De novo biosynthesis of triglycerides is also known as the phosphatidic acid pathway, and it is mainly associated with the liver and adipose tissue. All membrane-localized enzymes are coloured dark green in the image. First, dihydroxyacetone phosphate (or glycerone phosphate) from glycolysis is used by the cytosolic enzyme glycerol-3-phosphate dehydrogenase [NAD(+)] to synthesize sn-glycerol 3-phosphate. Second, the mitochondrial outer membrane enzyme glycerol-3-phosphate acyltransferase esterifies an acyl-group to the sn-1 position of sn-glycerol 3-phosphate to form 1-acyl-sn-glycerol 3-phosphate (lysophosphatidic acid or LPA). The next three steps are localized to the endoplasmic reticulum membrane. The enzyme 1-acyl-sn-glycerol-3-phosphate acyltransferase converts LPA into phosphatidic acid (1,2-diacyl-sn-glycerol 3-phosphate) by esterifying an acyl-group to the sn-2 position of the glycerol backbone. Next, magnesium-dependent phosphatidate phosphatase catalyzes the conversion of phosphatidic acid into diacylglycerol. Last, the enzyme diacylglycerol O-acyltransferase synthesizes triacylglycerol from diacylglycerol and a fatty acyl-CoA.

Reactions
1. NADH + Dihydroxyacetone phosphate + Hydrogen Ion => NAD + Glycerol 3-phosphate; catalysed by Glycerol-3-phosphate dehydrogenase [NAD(+)], cytoplasmic (Gpd1l)
2. Stearoyl-CoA + Glycerol 3-phosphate => Coenzyme A + LPA(18:0/0:0); catalysed by Glycerol-3-phosphate acyltransferase 2, mitochondrial (Gpat2)
3. Transport: LPA(18:0/0:0) [Mitochondrial Outer Membrane] => LPA(18:0/0:0) [Endoplasmic Reticulum Membrane]
4. LPA(18:0/0:0) + Erucoyl-CoA => Coenzyme A + PA(18:0/22:1(13Z)); catalysed by 1-acylglycerol-3-phosphate O-acyltransferase 1
5. Water + PA(18:0/22:1(13Z)) => DG(18:0/22:1(13Z)/0:0) + Phosphate; catalysed by Lipin 2
6. DG(18:0/22:1(13Z)/0:0) + Erucoyl-CoA => Coenzyme A + TG(18:0/22:1(13Z)/22:1(13Z)); catalysed by Diacylglycerol O-acyltransferase (Dgat1)

Linked pathways
Glycolysis via Dihydroxyacetone phosphate

Proteins
Glycerol-3-phosphate dehydrogenase [NAD(+)] (Gpd1l, D3ZAP9); Glycerol-3-phosphate acyltransferase 2, mitochondrial (Gpat2, D3ZI76); 1-acylglycerol-3-phosphate O-acyltransferase 1; Lipin 2; Diacylglycerol O-acyltransferase 1 (Dgat1, Q9ERM3)

Metabolites
Coenzyme A; DG(18:0/22:1(13Z)/0:0); Dihydroxyacetone phosphate; Erucoyl-CoA; Glycerol 3-phosphate; Hydrogen Ion; LPA(18:0/0:0); NAD; NADH; PA(18:0/22:1(13Z)); Phosphate; Stearoyl-CoA; TG(18:0/22:1(13Z)/22:1(13Z)); Water

Pathway: De Novo Triacylglycerol Biosynthesis TG(18:0/22:1(13Z)/22:1(13Z)) (SMP0090082, PW091102)